Cardiolipin Biosynthesis CL(18:0/20:4(5Z,8Z,11Z,14Z)/18:0/20:4(5Z,8Z,11Z,14Z)) (SMP0069703, PW070717)

Organism: Mus musculus
Category: Metabolic

Description:
Cardiolipin (CL) is an important component of the inner mitochondrial membrane where it constitutes about 20% of the total lipid composition. It is essential for the optimal function of numerous enzymes that are involved in mitochondrial energy metabolism (Wikipedia). Cardiolipin biosynthesis occurs mainly in the mitochondria, but there also exists an alternative synthesis route for CDP-diacylglycerol that takes place in the endoplasmic reticulum. This second route may supplement this pathway. All membrane-localized enzymes are coloured dark green in the image. First, dihydroxyacetone phosphate (or glycerone phosphate) from glycolysis is used by the cytosolic enzyme glycerol-3-phosphate dehydrogenase [NAD(+)] to synthesize sn-glycerol 3-phosphate. Second, the mitochondrial outer membrane enzyme glycerol-3-phosphate acyltransferase esterifies an acyl-group to the sn-1 position of sn-glycerol 3-phosphate to form 1-acyl-sn-glycerol 3-phosphate (lysophosphatidic acid or LPA). Third, the enzyme 1-acyl-sn-glycerol-3-phosphate acyltransferase converts LPA into phosphatidic acid (PA or 1,2-diacyl-sn-glycerol 3-phosphate) by esterifying an acyl-group to the sn-2 position of the glycerol backbone. PA is then transferred to the inner mitochondrial membrane to continue cardiolipin synthesis. Fourth, magnesium-dependent phosphatidate cytidylyltransferase catalyzes the conversion of PA into CDP-diacylglycerol. Fifth, CDP-diacylglycerol--glycerol-3-phosphate 3-phosphatidyltransferase synthesizes phosphatidylglycerophosphate (PGP). Sixth, phosphatidylglycerophosphatase and protein-tyrosine phosphatase dephosphorylates PGP to form phosphatidylglycerol (PG). Last, cardiolipin synthase catalyzes the synthesis of cardiolipin by transferring a phosphatidyl group from a second CDP-diacylglycerol to PG. It requires a divalent metal cation cofactor.

Reactions:
1. NADH + Dihydroxyacetone phosphate + Hydrogen Ion => NAD + Glycerol 3-phosphate; catalyst: Glycerol-3-phosphate dehydrogenase [NAD(+)], cytoplasmic (Gpd1)
2. Stearoyl-CoA + Glycerol 3-phosphate => Coenzyme A + LPA(18:0/0:0); catalyst: Glycerol-3-phosphate acyltransferase 1, mitochondrial (Gpam)
3. LPA(18:0/0:0) + Arachidonyl-CoA => Coenzyme A + PA(18:0/20:4(5Z,8Z,11Z,14Z)); catalyst: 1-acyl-sn-glycerol-3-phosphate acyltransferase epsilon (Agpat5)
4. Transport: PA(18:0/20:4(5Z,8Z,11Z,14Z)) [Mitochondrial Outer Membrane] => PA(18:0/20:4(5Z,8Z,11Z,14Z)) [Mitochondrial Inner Membrane]
5. Cytidine triphosphate + PA(18:0/20:4(5Z,8Z,11Z,14Z)) => CDP-DG(18:0/20:4(5Z,8Z,11Z,14Z)) + Pyrophosphate; catalyst: Phosphatidate cytidylyltransferase 2 (Cds2); EC 2.7.7.41
6. CDP-DG(18:0/20:4(5Z,8Z,11Z,14Z)) + Glycerol 3-phosphate => PGP(18:0/20:4(5Z,8Z,11Z,14Z)) + Cytidine monophosphate; catalyst: CDP-diacylglycerol--glycerol-3-phosphate 3-phosphatidyltransferase, mitochondrial (Pgs1); EC 2.7.8.5
7. PGP(18:0/20:4(5Z,8Z,11Z,14Z)) + Water => PG(18:0/20:4(5Z,8Z,11Z,14Z)) + Phosphate; catalyst: Phosphatidylglycerophosphatase and protein-tyrosine phosphatase 1 (Ptpmt1)
8. CDP-DG(18:0/20:4(5Z,8Z,11Z,14Z)) + PG(18:0/20:4(5Z,8Z,11Z,14Z)) => Cytidine monophosphate + CL(18:0/20:4(5Z,8Z,11Z,14Z)/18:0/20:4(5Z,8Z,11Z,14Z)); catalyst: Cardiolipin synthase (CMP-forming) (Crls1)

Linked pathways:
Glycolysis via Dihydroxyacetone phosphate

Proteins:
Glycerol-3-phosphate acyltransferase 1, mitochondrial (Gpam, Q61586); Phosphatidylglycerophosphatase and protein-tyrosine phosphatase 1 (Ptpmt1, Q66GT5); CDP-diacylglycerol--glycerol-3-phosphate 3-phosphatidyltransferase, mitochondrial (Pgs1, Q8BHF7); Phosphatidate cytidylyltransferase 2 (Cds2, Q99L43); 1-acyl-sn-glycerol-3-phosphate acyltransferase epsilon (Agpat5, Q9D1E8); Cardiolipin synthase (CMP-forming) (Crls1, Q80ZM8); Glycerol-3-phosphate dehydrogenase [NAD(+)], cytoplasmic (Gpd1, P13707)

Metabolites:
Arachidonyl-CoA; CDP-DG(18:0/20:4(5Z,8Z,11Z,14Z)); CL(18:0/20:4(5Z,8Z,11Z,14Z)/18:0/20:4(5Z,8Z,11Z,14Z)); Coenzyme A; Cytidine monophosphate; Cytidine triphosphate; Dihydroxyacetone phosphate; Glycerol 3-phosphate; Hydrogen Ion; LPA(18:0/0:0); NAD; NADH; PA(18:0/20:4(5Z,8Z,11Z,14Z)); PG(18:0/20:4(5Z,8Z,11Z,14Z)); PGP(18:0/20:4(5Z,8Z,11Z,14Z)); Phosphate; Pyrophosphate; Stearoyl-CoA; Water